One subsystem of AGORA2 Rikenellaceae nov ERR2221101, a genome-scale metabolic model of Rikenellaceae nov ERR2221101, version 2.01: 4 reactions and 7 genes.

1. Histidase, EC 4.3.1.3
   L-histidine => Ammonium + Urocanate  (cytosol)
   Genes: ERR2221101.contigs.RAST.CDS.2469 or ERR2221101.contigs.RAST.CDS.2230

2. Urocanase, EC 4.2.1.49
   Water + Urocanate => 4-Imidazolone-5-propanoate  (cytosol)
   Genes: ERR2221101.contigs.RAST.CDS.2468 or ERR2221101.contigs.RAST.CDS.2231

3. Imidazolonepropionase, EC 3.5.2.7
   4-Imidazolone-5-propanoate + Water => N-Formimidoyl-L-glutamate + proton  (cytosol)
   Genes: ERR2221101.contigs.RAST.CDS.2470 or ERR2221101.contigs.RAST.CDS.2229

4. Imidazole Acetaldeyde Dehydrogenase, EC 1.2.1.3
   Water + imidazole-4-acetaldehyde + Nicotinamide adenine dinucleotide => 2 proton + imidazol-4-ylacetate + Nicotinamide adenine dinucleotide - reduced  (cytosol)
   Genes: ERR2221101.contigs.RAST.CDS.486

Subsystem: Histidine metabolism